A KEGG organism pathway
Organism: Halapricum desulfuricans (Prokaryotes > Archaea > Methanobacteriota > Halapricum) (part 1 of 4)
Genes are placed on KEGG's reference pathway by orthology. The organism may not use every step.

Reaction sequence 1:
1. Pyruvate <=> (S)-2-Acetolactate. (S)-2-Acetolactate + CO2 <=> 2 Pyruvate (R00226, EC 2.2.1.6). Catalysed by acetolactate synthase I/II/III large subunit: ilvB (HSR122_2404), ilvB2 (HSR122_2512); acetolactate synthase I/III small subunit: ilvH (HSR122_2405).
2. (S)-2-Acetolactate <=> 3-Hydroxy-3-methyl-2-oxobutanoic acid (R05071, EC 1.1.1.86). Catalysed by ketol-acid reductoisomerase: ilvC (HSR122_2406).
3. 3-Hydroxy-3-methyl-2-oxobutanoic acid => (R)-2,3-Dihydroxy-3-methylbutanoate. (R)-2,3-Dihydroxy-3-methylbutanoate + NADP+ <=> 3-Hydroxy-3-methyl-2-oxobutanoic acid + NADPH + H+ (R04440, EC 1.1.1.86). Catalysed by ketol-acid reductoisomerase: ilvC.
* Alternative to steps 2-3: (S)-2-Acetolactate => (R)-2,3-Dihydroxy-3-methylbutanoate. (R)-2,3-Dihydroxy-3-methylbutanoate + NADP+ <=> (S)-2-Acetolactate + NADPH + H+ (R04439, EC 1.1.1.86). Catalysed by ketol-acid reductoisomerase: ilvC.
4. (R)-2,3-Dihydroxy-3-methylbutanoate <=> 3-Methyl-2-oxobutanoic acid. (R)-2,3-Dihydroxy-3-methylbutanoate <=> 3-Methyl-2-oxobutanoic acid + H2O (R04441, EC 4.2.1.9). Catalysed by dihydroxy-acid dehydratase: ilvD (HSR122_1254), ilvD2 (HSR122_2066).
5. 3-Methyl-2-oxobutanoic acid <=> L-Valine. L-Valine + 2-Oxoglutarate <=> 3-Methyl-2-oxobutanoic acid + L-Glutamate (R01214, EC 2.6.1.42). Catalysed by branched-chain amino acid aminotransferase: ilvE (HSR122_1035), ilvE2 (HSR122_2307).
6. New starting compound: 2-Oxobutanoate <=> (S)-2-Aceto-2-hydroxybutanoate. Pyruvate + 2-Oxobutanoate <=> (S)-2-Aceto-2-hydroxybutanoate + CO2 (R08648, EC 2.2.1.6). Catalysed by acetolactate synthase I/II/III large subunit: ilvB, ilvB2; acetolactate synthase I/III small subunit: ilvH.
7. (S)-2-Aceto-2-hydroxybutanoate <=> (R)-3-Hydroxy-3-methyl-2-oxopentanoate (R05069, EC 1.1.1.86). Catalysed by ketol-acid reductoisomerase: ilvC.
8. (R)-3-Hydroxy-3-methyl-2-oxopentanoate => (R)-2,3-Dihydroxy-3-methylpentanoate. (R)-2,3-Dihydroxy-3-methylpentanoate + NADP+ <=> (R)-3-Hydroxy-3-methyl-2-oxopentanoate + NADPH + H+ (R05068, EC 1.1.1.86). Catalysed by ketol-acid reductoisomerase: ilvC.
9. (R)-2,3-Dihydroxy-3-methylpentanoate <=> (S)-3-Methyl-2-oxopentanoic acid. (R)-2,3-Dihydroxy-3-methylpentanoate <=> (S)-3-Methyl-2-oxopentanoic acid + H2O (R05070, EC 4.2.1.9). Catalysed by dihydroxy-acid dehydratase: ilvD, ilvD2.
10. (S)-3-Methyl-2-oxopentanoic acid <=> L-Isoleucine. L-Isoleucine + 2-Oxoglutarate <=> (S)-3-Methyl-2-oxopentanoic acid + L-Glutamate (R02199, EC 2.6.1.42). Catalysed by branched-chain amino acid aminotransferase: ilvE, ilvE2.

Reaction sequence 2:
1. 5-Phospho-alpha-D-ribose 1-diphosphate + L-Glutamine <=> 5-Phosphoribosylamine. 5-Phosphoribosylamine + Diphosphate + L-Glutamate <=> L-Glutamine + 5-Phospho-alpha-D-ribose 1-diphosphate + H2O (R01072, EC 2.4.2.14). Catalysed by amidophosphoribosyltransferase: purF (HSR122_1691).
2. 5-Phosphoribosylamine <=> 5'-Phosphoribosylglycinamide. ATP + 5-Phosphoribosylamine + Glycine <=> ADP + Orthophosphate + 5'-Phosphoribosylglycinamide (R04144, EC 6.3.4.13). Catalysed by phosphoribosylamine---glycine ligase: purD (HSR122_2028).
3. 5'-Phosphoribosylglycinamide <=> 5'-Phosphoribosyl-N-formylglycinamide. 10-Formyltetrahydrofolate + 5'-Phosphoribosylglycinamide <=> Tetrahydrofolate + 5'-Phosphoribosyl-N-formylglycinamide (R04325, EC 2.1.2.2). Catalysed by phosphoribosylglycinamide/phosphoribosylaminoimidazolecarboxamide formyltransferase: purH (HSR122_0763).
4. 5'-Phosphoribosyl-N-formylglycinamide <=> 2-(Formamido)-N1-(5'-phosphoribosyl)acetamidine. ATP + 5'-Phosphoribosyl-N-formylglycinamide + L-Glutamine + H2O <=> ADP + Orthophosphate + 2-(Formamido)-N1-(5'-phosphoribosyl)acetamidine + L-Glutamate (R04463, EC 6.3.5.3). Catalysed by phosphoribosylformylglycinamidine synthase subunit PurS: purS (HSR122_2754); phosphoribosylformylglycinamidine synthase subunit PurQ / glutaminase: purL2 (HSR122_2755); phosphoribosylformylglycinamidine synthase subunit PurL: purL (HSR122_1148).
5. 2-(Formamido)-N1-(5'-phosphoribosyl)acetamidine <=> Aminoimidazole ribotide. ATP + 2-(Formamido)-N1-(5'-phosphoribosyl)acetamidine <=> ADP + Orthophosphate + Aminoimidazole ribotide (R04208, EC 6.3.3.1). Catalysed by phosphoribosylformylglycinamidine cyclo-ligase: purM (HSR122_1748).
6. Aminoimidazole ribotide <=> 5-Carboxyamino-1-(5-phospho-D-ribosyl)imidazole. ATP + Aminoimidazole ribotide + HCO3- <=> ADP + Orthophosphate + 5-Carboxyamino-1-(5-phospho-D-ribosyl)imidazole (R07404, EC 6.3.4.18). Catalysed by 5-(carboxyamino)imidazole ribonucleotide synthase: purK (HSR122_0406).
7. 5-Carboxyamino-1-(5-phospho-D-ribosyl)imidazole <=> 1-(5-Phospho-D-ribosyl)-5-amino-4-imidazolecarboxylate (R07405, EC 5.4.99.18). Catalysed by 5-(carboxyamino)imidazole ribonucleotide mutase: purE (HSR122_0877).
8. 1-(5-Phospho-D-ribosyl)-5-amino-4-imidazolecarboxylate <=> 1-(5'-Phosphoribosyl)-5-amino-4-(N-succinocarboxamide)-imidazole. ATP + 1-(5-Phospho-D-ribosyl)-5-amino-4-imidazolecarboxylate + L-Aspartate <=> ADP + Orthophosphate + 1-(5'-Phosphoribosyl)-5-amino-4-(N-succinocarboxamide)-imidazole (R04591, EC 6.3.2.6). Catalysed by phosphoribosylaminoimidazole-succinocarboxamide synthase: purC (HSR122_0693).
9. 1-(5'-Phosphoribosyl)-5-amino-4-(N-succinocarboxamide)-imidazole <=> 1-(5'-Phosphoribosyl)-5-amino-4-imidazolecarboxamide. 1-(5'-Phosphoribosyl)-5-amino-4-(N-succinocarboxamide)-imidazole <=> Fumarate + 1-(5'-Phosphoribosyl)-5-amino-4-imidazolecarboxamide (R04559, EC 4.3.2.2). Catalysed by adenylosuccinate lyase: purB (HSR122_2861).
10. 1-(5'-Phosphoribosyl)-5-amino-4-imidazolecarboxamide <=> 1-(5'-Phosphoribosyl)-5-formamido-4-imidazolecarboxamide. 10-Formyltetrahydrofolate + 1-(5'-Phosphoribosyl)-5-amino-4-imidazolecarboxamide <=> Tetrahydrofolate + 1-(5'-Phosphoribosyl)-5-formamido-4-imidazolecarboxamide (R04560, EC 2.1.2.3). Catalysed by phosphoribosylglycinamide/phosphoribosylaminoimidazolecarboxamide formyltransferase: purH.
11. 1-(5'-Phosphoribosyl)-5-formamido-4-imidazolecarboxamide <=> IMP. IMP + H2O <=> 1-(5'-Phosphoribosyl)-5-formamido-4-imidazolecarboxamide (R01127, EC 3.5.4.10). Catalysed by IMP cyclohydrolase: purO (HSR122_0236).

Reaction sequence 3 (genes listed for only part of it):
1. Acetyl-CoA <=> Acetoacetyl-CoA. 2 Acetyl-CoA <=> CoA + Acetoacetyl-CoA (R00238, EC 2.3.1.16, 2.3.1.9). Catalysed by acetyl-CoA C-acetyltransferase: paaJ (HSR122_0807); acetyl-CoA acyltransferase: paaJ2 (HSR122_1544).
2. Acetoacetyl-CoA + Acetyl-CoA <=> (S)-3-Hydroxy-3-methylglutaryl-CoA. (S)-3-Hydroxy-3-methylglutaryl-CoA + CoA <=> Acetyl-CoA + H2O + Acetoacetyl-CoA (R01978, EC 2.3.3.10). Catalysed by hydroxymethylglutaryl-CoA synthase: pksG (HSR122_0572).
3. (S)-3-Hydroxy-3-methylglutaryl-CoA <=> (R)-Mevalonate. (R)-Mevalonate + CoA + 2 NADP+ <=> (S)-3-Hydroxy-3-methylglutaryl-CoA + 2 NADPH + 2 H+ (R02082, EC 1.1.1.34). Catalysed by hydroxymethylglutaryl-CoA reductase (NADPH): hmg1 (HSR122_0368), hmg12 (HSR122_0753).
4. (R)-Mevalonate <=> (R)-5-Phosphomevalonate. ATP + (R)-Mevalonate <=> ADP + (R)-5-Phosphomevalonate (R02245, EC 2.7.1.36). Catalysed by mevalonate kinase: erg12 (HSR122_2116).
5. (R)-5-Phosphomevalonate <=> trans-Anhydromevalonate 5-phosphate. (R)-5-Phosphomevalonate <=> trans-Anhydromevalonate 5-phosphate + H2O (R12894, EC 4.2.1.182). Catalysed by phosphomecalonate degydratase small subunit: HSR122_0650; phosphomecalonate degydratase large subunit: HSR122_0651.
6. trans-Anhydromevalonate 5-phosphate <=> Isopentenyl phosphate. trans-Anhydromevalonate 5-phosphate <=> Isopentenyl phosphate + CO2 (R12895, EC 4.1.1.126). Catalysed by flavin prenyltransferase: ubiX (HSR122_0649); anhydromevalonate phosphate decarboxylase: ubiD (HSR122_0652).
* Alternative to steps 5-6: (R)-5-Phosphomevalonate <=> Isopentenyl phosphate. (R)-5-Phosphomevalonate + ATP <=> Isopentenyl phosphate + ADP + Orthophosphate + CO2 (R10561, EC 4.1.1.99). Catalysed by phosphomevalonate decarboxylase: mvd1 (HSR122_1854).
7. From the product of step 3: (R)-Mevalonate <=> (R)-Mevalonate 3-phosphate. Reaction R10779. No gene is listed for this step.
8. (R)-Mevalonate 3-phosphate <=> (R)-Mevalonate 3,5-bisphosphate. Reaction R10780. No gene is listed for this step.
9. (R)-Mevalonate 3,5-bisphosphate <=> Isopentenyl phosphate. Reaction R10781. No gene is listed for this step.
10. Isopentenyl phosphate <=> Isopentenyl diphosphate. ATP + Isopentenyl phosphate <=> ADP + Isopentenyl diphosphate (R10093, EC 2.7.4.26). Catalysed by isopentenyl phosphate kinase: HSR122_2117.
11. Isopentenyl diphosphate <=> Dimethylallyl diphosphate (R01123, EC 5.3.3.2). Catalysed by isopentenyl-diphosphate Delta-isomerase: idi (HSR122_0238).

Reaction sequence 4:
1. 3-Methyl-2-oxobutanoic acid <=> 2-Dehydropantoate. 5,10-Methylenetetrahydrofolate + 3-Methyl-2-oxobutanoic acid + H2O <=> Tetrahydrofolate + 2-Dehydropantoate (R01226, EC 2.1.2.11). Catalysed by 3-methyl-2-oxobutanoate hydroxymethyltransferase: panB (HSR122_2158).
2. 2-Dehydropantoate <=> (R)-Pantoate. (R)-Pantoate + NADP+ <=> 2-Dehydropantoate + NADPH + H+ (R02472, EC 1.1.1.169). Catalysed by 2-dehydropantoate 2-reductase: apbA (HSR122_1168).
3. (R)-Pantoate <=> (R)-4-Phosphopantoate. ATP + (R)-Pantoate <=> ADP + (R)-4-Phosphopantoate (R09378, EC 2.7.1.169). Catalysed by pantoate kinase: HSR122_0740.
4. (R)-4-Phosphopantoate <=> D-4'-Phosphopantothenate. ATP + (R)-4-Phosphopantoate + beta-Alanine <=> AMP + Diphosphate + D-4'-Phosphopantothenate (R09379, EC 6.3.2.36). Catalysed by 4-phosphopantoate---beta-alanine ligase: HSR122_0803.
5. D-4'-Phosphopantothenate <=> (R)-4'-Phosphopantothenoyl-L-cysteine. CTP + D-4'-Phosphopantothenate + L-Cysteine <=> CMP + Diphosphate + (R)-4'-Phosphopantothenoyl-L-cysteine (R04231, EC 6.3.2.5). Catalysed by phosphopantothenoylcysteine decarboxylase / phosphopantothenate---cysteine ligase: dfp (HSR122_2074).
6. (R)-4'-Phosphopantothenoyl-L-cysteine <=> Pantetheine 4'-phosphate. (R)-4'-Phosphopantothenoyl-L-cysteine <=> Pantetheine 4'-phosphate + CO2 (R03269, EC 4.1.1.36). Catalysed by phosphopantothenoylcysteine decarboxylase / phosphopantothenate---cysteine ligase: dfp.
7. Pantetheine 4'-phosphate <=> Dephospho-CoA. ATP + Pantetheine 4'-phosphate <=> Diphosphate + Dephospho-CoA (R03035, EC 2.7.7.3). Catalysed by pantetheine-phosphate adenylyltransferase: cAB4 (HSR122_0670).
8. Dephospho-CoA <=> CoA. GTP + Dephospho-CoA <=> GDP + CoA (R12608, EC 2.7.1.237). Catalysed by GTP-dependent dephospho-CoA kinase: HSR122_2313.

Reaction sequence 5:
1. Oxaloacetate + Acetyl-CoA <=> Citrate. Citrate + CoA <=> Acetyl-CoA + H2O + Oxaloacetate (R00351, EC 2.3.3.1, 2.3.3.5). Catalysed by citrate synthase: gltA2 (HSR122_1961); 2-methylcitrate synthase: gltA (HSR122_0280).
2. Citrate <=> Isocitrate. Citrate <=> cis-Aconitate + H2O (R01325, EC 4.2.1.3). Catalysed by aconitate hydratase A / 2-methylisocitrate dehydratase: acnA (HSR122_2516). Then: Isocitrate <=> cis-Aconitate + H2O (R01900, EC 4.2.1.3). Catalysed by aconitate hydratase A / 2-methylisocitrate dehydratase: acnA. Alternatively: Citrate <=> Isocitrate (R01324, EC 4.2.1.3). Catalysed by aconitate hydratase A / 2-methylisocitrate dehydratase: acnA.
3. Isocitrate <=> 2-Oxoglutarate. Isocitrate + NADP+ <=> Oxalosuccinate + NADPH + H+ (R01899, EC 1.1.1.42). Catalysed by isocitrate dehydrogenase: icd (HSR122_2035). Then: Oxalosuccinate <=> 2-Oxoglutarate + CO2 (R00268, EC 1.1.1.42). Catalysed by isocitrate dehydrogenase: icd. Alternatively: Isocitrate + NADP+ <=> 2-Oxoglutarate + CO2 + NADPH + H+ (R00267, EC 1.1.1.42). Catalysed by isocitrate dehydrogenase: icd.

Reaction sequence 6:
1. Chorismate <=> Anthranilate. Chorismate + Ammonia <=> Anthranilate + Pyruvate + H2O (R00985, EC 4.1.3.27). Catalysed by anthranilate synthase component I: trpE (HSR122_0799), trpE2 (HSR122_0982); anthranilate synthase component II: pabA (HSR122_0798), pabA2 (HSR122_0981). Alternatively: Chorismate + L-Glutamine <=> Anthranilate + Pyruvate + L-Glutamate (R00986, EC 4.1.3.27). Catalysed by anthranilate synthase component I: trpE, trpE2; anthranilate synthase component II: pabA, pabA2.
2. Anthranilate <=> N-(5-Phospho-D-ribosyl)anthranilate. N-(5-Phospho-D-ribosyl)anthranilate + Diphosphate <=> Anthranilate + 5-Phospho-alpha-D-ribose 1-diphosphate (R01073, EC 2.4.2.18). Catalysed by anthranilate phosphoribosyltransferase: trpD (HSR122_0801).
3. N-(5-Phospho-D-ribosyl)anthranilate <=> 1-(2-Carboxyphenylamino)-1-deoxy-D-ribulose 5-phosphate (R03509, EC 5.3.1.24). Catalysed by phosphoribosylanthranilate isomerase: trpF (HSR122_0800).
4. 1-(2-Carboxyphenylamino)-1-deoxy-D-ribulose 5-phosphate <=> Indoleglycerol phosphate. 1-(2-Carboxyphenylamino)-1-deoxy-D-ribulose 5-phosphate <=> Indoleglycerol phosphate + CO2 + H2O (R03508, EC 4.1.1.48). Catalysed by indole-3-glycerol phosphate synthase: trpC (HSR122_0494).
5. Indoleglycerol phosphate <=> L-Tryptophan. L-Serine + Indoleglycerol phosphate <=> L-Tryptophan + D-Glyceraldehyde 3-phosphate + H2O (R02722, EC 4.2.1.20). Catalysed by tryptophan synthase alpha chain: trpA (HSR122_0492); tryptophan synthase beta chain: trpB (HSR122_0493), trpB2 (HSR122_1743).

Reaction sequence 7:
1. L-Glutamine <=> Carbamoyl phosphate. 2 ATP + L-Glutamine + HCO3- + H2O <=> 2 ADP + Orthophosphate + L-Glutamate + Carbamoyl phosphate (R00575, EC 6.3.5.5). Catalysed by carbamoyl-phosphate synthase large subunit: carB (HSR122_0245); carbamoyl-phosphate synthase small subunit: carA (HSR122_0037).
2. Carbamoyl phosphate <=> N-Carbamoyl-L-aspartate. Carbamoyl phosphate + L-Aspartate <=> Orthophosphate + N-Carbamoyl-L-aspartate (R01397, EC 2.1.3.2). Catalysed by aspartate carbamoyltransferase catalytic subunit: pyrB (HSR122_1726); aspartate carbamoyltransferase regulatory subunit: pyrI (HSR122_1725).
3. N-Carbamoyl-L-aspartate <=> (S)-Dihydroorotate. (S)-Dihydroorotate + H2O <=> N-Carbamoyl-L-aspartate (R01993, EC 3.5.2.3). Catalysed by dihydroorotase: allB (HSR122_0657).
4. (S)-Dihydroorotate <=> Orotate. (S)-Dihydroorotate + Quinone <=> Orotate + Hydroquinone (R01868, EC 1.3.5.2). Catalysed by dihydroorotate dehydrogenase: pyrD (HSR122_0109).
5. Orotate + 5-Phospho-alpha-D-ribose 1-diphosphate <=> Orotidine 5'-phosphate. Orotidine 5'-phosphate + Diphosphate <=> Orotate + 5-Phospho-alpha-D-ribose 1-diphosphate (R01870, EC 2.4.2.10). Catalysed by orotate phosphoribosyltransferase: HSR122_1018, pyrE (HSR122_3012).
6. Orotidine 5'-phosphate <=> UMP. Orotidine 5'-phosphate <=> UMP + CO2 (R00965, EC 4.1.1.23). Catalysed by orotidine-5'-phosphate decarboxylase: pyrF (HSR122_2078).

Reaction sequence 8:
1. Glycerone phosphate <=> D-Glyceraldehyde 3-phosphate. D-Glyceraldehyde 3-phosphate <=> Glycerone phosphate (R01015, EC 5.3.1.1). Catalysed by triosephosphate isomerase (TIM): tpiA (HSR122_1975).
2. D-Glyceraldehyde 3-phosphate <=> 3-Phospho-D-glyceroyl phosphate. D-Glyceraldehyde 3-phosphate + Orthophosphate + NAD+ <=> 3-Phospho-D-glyceroyl phosphate + NADH + H+ (R01061, EC 1.2.1.12). Catalysed by glyceraldehyde 3-phosphate dehydrogenase (phosphorylating): gapA (HSR122_0080).
3. 3-Phospho-D-glyceroyl phosphate <=> 3-Phospho-D-glycerate. ATP + 3-Phospho-D-glycerate <=> ADP + 3-Phospho-D-glyceroyl phosphate (R01512, EC 2.7.2.3). Catalysed by phosphoglycerate kinase: pgk (HSR122_0079).
4. 3-Phospho-D-glycerate <=> 2-Phospho-D-glycerate. 2-Phospho-D-glycerate <=> 3-Phospho-D-glycerate (R01518, EC 5.4.2.12). Catalysed by 2,3-bisphosphoglycerate-independent phosphoglycerate mutase: gpmI (HSR122_0465).
5. 2-Phospho-D-glycerate <=> Phosphoenolpyruvate. 2-Phospho-D-glycerate <=> Phosphoenolpyruvate + H2O (R00658, EC 4.2.1.11). Catalysed by enolase 1/2/3: eno (HSR122_1942), eno2 (HSR122_2652).
6. Phosphoenolpyruvate <=> Pyruvate. ATP + Pyruvate <=> ADP + Phosphoenolpyruvate (R00200, EC 2.7.1.40). Catalysed by pyruvate kinase: pykF (HSR122_0456), pykF2 (HSR122_2257).

Reaction sequence 9:
1. L-Aspartate <=> 4-Phospho-L-aspartate. ATP + L-Aspartate <=> ADP + 4-Phospho-L-aspartate (R00480, EC 2.7.2.4). Catalysed by aspartate kinase: lysC (HSR122_2619).
2. 4-Phospho-L-aspartate <=> L-Aspartate 4-semialdehyde. L-Aspartate 4-semialdehyde + Orthophosphate + NADP+ <=> 4-Phospho-L-aspartate + NADPH + H+ (R02291, EC 1.2.1.11). Catalysed by aspartate-semialdehyde dehydrogenase: asd (HSR122_1305).
3. L-Aspartate 4-semialdehyde <=> L-Homoserine. L-Homoserine + NAD+ <=> L-Aspartate 4-semialdehyde + NADH + H+ (R01773, EC 1.1.1.3). Catalysed by homoserine dehydrogenase: thrA (HSR122_2829), thrA2 (HSR122_2832). Alternatively: L-Homoserine + NADP+ <=> L-Aspartate 4-semialdehyde + NADPH + H+ (R01775, EC 1.1.1.3). Catalysed by homoserine dehydrogenase: thrA, thrA2.
4. L-Homoserine <=> O-Phospho-L-homoserine. ATP + L-Homoserine <=> ADP + O-Phospho-L-homoserine (R01771, EC 2.7.1.39). Catalysed by homoserine kinase: thrB (HSR122_1323).
5. O-Phospho-L-homoserine <=> L-Threonine. O-Phospho-L-homoserine + H2O <=> L-Threonine + Orthophosphate (R01466, EC 4.2.3.1). Catalysed by threonine synthase: thrC (HSR122_2297), thrC2 (HSR122_2392), thrC3 (HSR122_2926).

Reaction sequence 10:
1. 5-Amino-6-(1-D-ribitylamino)uracil <=> 5-Amino-5-(4-hydroxybenzyl)-6-(D-ribitylimino)-5,6-dihydrouracil. 5-Amino-6-(1-D-ribitylamino)uracil + L-Tyrosine + S-Adenosyl-L-methionine <=> 5-Amino-5-(4-hydroxybenzyl)-6-(D-ribitylimino)-5,6-dihydrouracil + Iminoglycine + L-Methionine + 5'-Deoxyadenosine (R12161, EC 2.5.1.147). Catalysed by 5-amino-6-(D-ribitylamino)uracil---L-tyrosine 4-hydroxyphenyl transferase: thiH2 (HSR122_0697).
2. 5-Amino-5-(4-hydroxybenzyl)-6-(D-ribitylimino)-5,6-dihydrouracil <=> 7,8-Didemethyl-8-hydroxy-5-deazariboflavin. 5-Amino-5-(4-hydroxybenzyl)-6-(D-ribitylimino)-5,6-dihydrouracil + S-Adenosyl-L-methionine <=> 7,8-Didemethyl-8-hydroxy-5-deazariboflavin + Ammonia + L-Methionine + 5'-Deoxyadenosine (R12162, EC 4.3.1.32). Catalysed by 7,8-didemethyl-8-hydroxy-5-deazariboflavin synthase: thiH (HSR122_0583).
3. New starting compound: (2S)-2-Phospholactate <=> (2S)-Lactyl-2-diphospho-5'-guanosine. (2S)-2-Phospholactate + GTP <=> (2S)-Lactyl-2-diphospho-5'-guanosine + Diphosphate (R09397, EC 2.7.7.68). Catalysed by 2-phospho-L-lactate/phosphoenolpyruvate guanylyltransferase: HSR122_0586.
4. (2S)-Lactyl-2-diphospho-5'-guanosine + 7,8-Didemethyl-8-hydroxy-5-deazariboflavin <=> Coenzyme F420-0. 7,8-Didemethyl-8-hydroxy-5-deazariboflavin + (2S)-Lactyl-2-diphospho-5'-guanosine <=> Coenzyme F420-0 + GMP (R09398, EC 2.7.8.28). Catalysed by LPPG:FO 2-phospho-L-lactate transferase: cofD (HSR122_1780).
5. Coenzyme F420-0 <=> Coenzyme F420-1. Coenzyme F420-0 + GTP + L-Glutamate <=> Coenzyme F420-1 + GDP + Orthophosphate (R09399, EC 6.3.2.31). Catalysed by coenzyme F420-0:L-glutamate ligase / coenzyme F420-1:gamma-L-glutamate ligase: cofE (HSR122_0386), cofE2 (HSR122_2881).
6. Coenzyme F420-1 <=> Coenzyme F420. Coenzyme F420-1 + GTP + L-Glutamate <=> Coenzyme F420 + GDP + Orthophosphate (R09400, EC 6.3.2.34). Catalysed by coenzyme F420-0:L-glutamate ligase / coenzyme F420-1:gamma-L-glutamate ligase: cofE, cofE2.

Reaction sequence 11 (genes listed for only part of it):
1. Uridine <=> alpha-D-Ribose 1-phosphate. Uridine + Orthophosphate <=> Uracil + alpha-D-Ribose 1-phosphate (R01876, EC 2.4.2.3). Catalysed by uridine phosphorylase: udp2 (HSR122_1668).
2. New starting compound: Guanosine <=> alpha-D-Ribose 1-phosphate. Guanosine + Orthophosphate <=> Guanine + alpha-D-Ribose 1-phosphate (R02147, EC 2.4.2.15). Catalysed by guanosine phosphorylase: udp (HSR122_1654).
3. alpha-D-Ribose 1-phosphate <=> D-Ribose 1,5-bisphosphate. alpha-D-Ribose 1-phosphate + ATP <=> D-Ribose 1,5-bisphosphate + ADP (R13089, EC 2.7.1.239). Catalysed by alpha-D-ribose-1-phosphate 5-kinase (ATP): rbsK2 (HSR122_0292).
4. New starting compound: AMP <=> D-Ribose 1,5-bisphosphate. Reaction R10836. No gene is listed for this step.
5. New starting compound: CMP <=> D-Ribose 1,5-bisphosphate. Reaction R10837. No gene is listed for this step.
6. New starting compound: UMP <=> D-Ribose 1,5-bisphosphate. Reaction R10838. No gene is listed for this step.
7. D-Ribose 1,5-bisphosphate <=> D-Ribulose 1,5-bisphosphate (R10555, EC 5.3.1.29). Catalysed by ribose 1,5-bisphosphate isomerase: gcd2 (HSR122_0293).
8. D-Ribulose 1,5-bisphosphate <=> 3-Phospho-D-glycerate. D-Ribulose 1,5-bisphosphate + Oxygen <=> 3-Phospho-D-glycerate + 2-Phosphoglycolate (R03140, EC 4.1.1.39). Catalysed by ribulose-bisphosphate carboxylase large chain: rbcL (HSR122_0922).
9. From the product of step 7: D-Ribulose 1,5-bisphosphate <=> D-Ribulose 1-phosphate. Reaction R13090. No gene is listed for this step.
10. D-Ribulose 1-phosphate <=> Glycerone phosphate. D-Ribulose 1-phosphate <=> Glycerone phosphate + Glycolaldehyde (R12696, EC 4.1.2.-). Catalysed by ribulose 1-phosphate aldolase: araD (HSR122_2580).

Reaction sequence 12:
1. Lycopene <=> Dihydroisopentenyldehydrorhodopin. Dimethylallyl diphosphate + Lycopene + H2O <=> Dihydroisopentenyldehydrorhodopin + Diphosphate (R12285, EC 2.5.1.150). Catalysed by lycopene elongase/hydratase (dihydrobisanhydrobacterioruberin-forming): ubiA (HSR122_2629).
2. Dihydroisopentenyldehydrorhodopin <=> Isopentenyldehydrorhodopin. Dihydroisopentenyldehydrorhodopin + Acceptor <=> Isopentenyldehydrorhodopin + Reduced acceptor (R12708, EC 1.3.99.37). Catalysed by 1-hydroxy-2-isopentenylcarotenoid 3,4-desaturase: HSR122_0174, HSR122_2630.
3. Isopentenyldehydrorhodopin <=> Dihydrobisanhydrobacterioruberin. Dimethylallyl diphosphate + Isopentenyldehydrorhodopin + H2O <=> Dihydrobisanhydrobacterioruberin + Diphosphate (R12286, EC 2.5.1.150). Catalysed by lycopene elongase/hydratase (dihydrobisanhydrobacterioruberin-forming): ubiA.
4. Dihydrobisanhydrobacterioruberin <=> Bisanhydrobacterioruberin. Dihydrobisanhydrobacterioruberin + Acceptor <=> Bisanhydrobacterioruberin + Reduced acceptor (R12709, EC 1.3.99.37). Catalysed by 1-hydroxy-2-isopentenylcarotenoid 3,4-desaturase: HSR122_0174, HSR122_2630.
5. Bisanhydrobacterioruberin <=> Monoanhydrobacterioruberin. Monoanhydrobacterioruberin <=> Bisanhydrobacterioruberin + H2O (R12712, EC 4.2.1.161). Catalysed by bisanhydrobacterioruberin hydratase: HSR122_2628.
6. Monoanhydrobacterioruberin <=> Bacterioruberin. Bacterioruberin <=> Monoanhydrobacterioruberin + H2O (R12711, EC 4.2.1.161). Catalysed by bisanhydrobacterioruberin hydratase: HSR122_2628.

Reaction sequence 13:
1. UMP <=> UDP. ATP + UMP <=> ADP + UDP (R00158, EC 2.7.4.22). Catalysed by uridylate kinase: pyrH (HSR122_2540).
2. UDP <=> UTP. ATP + UDP <=> ADP + UTP (R00156, EC 2.7.4.6). Catalysed by nucleoside-diphosphate kinase: ndk (HSR122_0555).
3. UTP <=> CTP. ATP + UTP + Ammonia <=> ADP + Orthophosphate + CTP (R00571, EC 6.3.4.2). Catalysed by CTP synthase: pyrG (HSR122_0970). Alternatively: ATP + UTP + L-Glutamine + H2O <=> ADP + Orthophosphate + CTP + L-Glutamate (R00573, EC 6.3.4.2). Catalysed by CTP synthase: pyrG.
4. CTP <=> CDP. ATP + CDP <=> ADP + CTP (R00570, EC 2.7.4.6). Catalysed by nucleoside-diphosphate kinase: ndk.

Reaction sequence 14:
1. L-Glutamate <=> LysW-L-glutamate. L-Glutamate + alpha-Aminoadipate carrier protein LysW + ATP <=> LysW-L-glutamate + ADP + Orthophosphate (R10929, EC 6.3.2.60). Catalysed by glutamate---[amino group carrier protein] ligase: rimK2 (HSR122_1705).
2. LysW-L-glutamate <=> LysW-L-glutamyl 5-phosphate. LysW-L-glutamate + ATP <=> LysW-L-glutamyl 5-phosphate + ADP (R10930, EC 2.7.2.19). Catalysed by [amino group carrier protein]-L-2-aminoadipate/L-glutamate 6-kinase: argB (HSR122_1703).
3. LysW-L-glutamyl 5-phosphate <=> LysW-L-glutamate 5-semialdehyde. LysW-L-glutamyl 5-phosphate + NADPH + H+ <=> LysW-L-glutamate 5-semialdehyde + NADP+ + Orthophosphate (R10931, EC 1.2.1.106). Catalysed by [amino group carrier protein]-6-phospho-L-2-aminoadipate/5-phospho-L-glutamate reductase: argC (HSR122_1704).
4. LysW-L-glutamate 5-semialdehyde <=> LysW-L-ornithine. LysW-L-glutamate 5-semialdehyde + L-Glutamate <=> LysW-L-ornithine + 2-Oxoglutarate (R10932, EC 2.6.1.-). Catalysed by [amino-group carrier protein]-gamma-(L-lysyl/L-ornithyl)-L-glutamate aminotransferase: argD (HSR122_1702).
5. LysW-L-ornithine <=> L-Ornithine. LysW-L-ornithine + H2O <=> L-Ornithine + alpha-Aminoadipate carrier protein LysW (R10933, EC 3.5.1.132). Catalysed by [amino group carrier protein]-lysine/ornithine hydrolase: argE (HSR122_1701).

Reaction sequence 15:
1. GTP <=> (8S)-3',8-Cyclo-7,8-dihydroguanosine 5'-triphosphate. GTP + S-Adenosyl-L-methionine + Reduced acceptor <=> (8S)-3',8-Cyclo-7,8-dihydroguanosine 5'-triphosphate + 5'-Deoxyadenosine + L-Methionine + Acceptor (R09394, EC 4.1.99.22). Catalysed by GTP 3',8-cyclase: moaA (HSR122_2543).
2. (8S)-3',8-Cyclo-7,8-dihydroguanosine 5'-triphosphate <=> Precursor Z. (8S)-3',8-Cyclo-7,8-dihydroguanosine 5'-triphosphate + H2O <=> Precursor Z + Diphosphate (R11372, EC 4.6.1.17). Catalysed by cyclic pyranopterin monophosphate synthase: moaC (HSR122_2337).
3. Precursor Z <=> Molybdopterin. Precursor Z + 2 Thiocarboxy-[sulfur-carrier protein] <=> Molybdopterin + 2 Sulfur-carrier protein (R09395, EC 2.8.1.12). Catalysed by molybdopterin synthase catalytic subunit: moaE (HSR122_2538).
4. Molybdopterin <=> Adenylated molybdopterin. ATP + Molybdopterin <=> Diphosphate + Adenylated molybdopterin (R09726, EC 2.7.7.75). Catalysed by molybdopterin adenylyltransferase: moaB (HSR122_3067).
5. Adenylated molybdopterin <=> Molybdoenzyme molybdenum cofactor. Adenylated molybdopterin + Molybdate <=> Molybdoenzyme molybdenum cofactor + AMP + H2O (R09735, EC 2.10.1.1). Catalysed by molybdopterin molybdotransferase: moeA (HSR122_1546), moeA2 (HSR122_1547).

Reaction sequence 16:
1. IMP <=> N6-(1,2-Dicarboxyethyl)-AMP. GTP + IMP + L-Aspartate <=> GDP + Orthophosphate + N6-(1,2-Dicarboxyethyl)-AMP (R01135, EC 6.3.4.4). Catalysed by adenylosuccinate synthase: purA (HSR122_0940).
2. N6-(1,2-Dicarboxyethyl)-AMP <=> AMP. N6-(1,2-Dicarboxyethyl)-AMP <=> Fumarate + AMP (R01083, EC 4.3.2.2). Catalysed by adenylosuccinate lyase: purB.
3. AMP <=> ADP. ATP + AMP <=> 2 ADP (R00127, EC 2.7.4.3). Catalysed by adenylate kinase: adk (HSR122_2235); adenylate kinase: fap7 (HSR122_0814).
4. ADP <=> ATP. ATP + NDP <=> ADP + Nucleoside triphosphate (R00331, EC 2.7.4.6). Catalysed by nucleoside-diphosphate kinase: ndk.

Reaction sequence 17:
1. Pyruvate <=> (R)-2-Methylmalate. Acetyl-CoA + Pyruvate + H2O <=> (R)-2-Methylmalate + CoA (R07399, EC 2.3.3.21). Catalysed by (R)-citramalate synthase: leuA2 (HSR122_3063).
2. (R)-2-Methylmalate <=> 2-Methylmaleate. (R)-2-Methylmalate <=> 2-Methylmaleate + H2O (R03896, EC 4.2.1.35). Catalysed by 3-isopropylmalate/(R)-2-methylmalate dehydratase large subunit: leuC (HSR122_2407); 3-isopropylmalate/(R)-2-methylmalate dehydratase small subunit: leuD (HSR122_2408).
3. 2-Methylmaleate <=> D-erythro-3-Methylmalate. 2-Methylmaleate + H2O <=> D-erythro-3-Methylmalate (R03898, EC 4.2.1.35). Catalysed by 3-isopropylmalate/(R)-2-methylmalate dehydratase large subunit: leuC; 3-isopropylmalate/(R)-2-methylmalate dehydratase small subunit: leuD.
4. D-erythro-3-Methylmalate <=> 2-Oxobutanoate. 2-Oxobutanoate + CO2 + NADH + H+ <=> D-erythro-3-Methylmalate + NAD+ (R00994, EC 1.1.1.85). Catalysed by 3-isopropylmalate dehydrogenase: leuB (HSR122_0871).

Reaction sequence 18:
1. Glycine + Lipoylprotein <=> [Protein]-S8-aminomethyldihydrolipoyllysine + CO2 (R03425, EC 1.4.4.2). Catalysed by glycine cleavage system P protein (glycine dehydrogenase) subunit 1: gcvP2 (HSR122_1236); glycine cleavage system P protein (glycine dehydrogenase) subunit 2: gcvP (HSR122_1235).
2. [Protein]-S8-aminomethyldihydrolipoyllysine + Tetrahydrofolate <=> Dihydrolipoylprotein + 5,10-Methylenetetrahydrofolate + Ammonia (R04125, EC 2.1.2.10). Catalysed by glycine cleavage system T protein (aminomethyltransferase): gcvT (HSR122_0517), gcvT2 (HSR122_1420).
3. Dihydrolipoylprotein <=> Lipoylprotein. Dihydrolipoylprotein + NAD+ <=> Lipoylprotein + NADH + H+ (R03815, EC 1.8.1.4). Catalysed by dihydrolipoyl dehydrogenase: aceF (HSR122_0531).
4. From the substrate of step 2: Glycine + Tetrahydrofolate <=> Ammonia + 5,10-Methylenetetrahydrofolate. Glycine + Tetrahydrofolate + NAD+ <=> 5,10-Methylenetetrahydrofolate + Ammonia + CO2 + NADH + H+ (R01221, EC 1.4.1.27). Catalysed by glycine cleavage system P protein (glycine dehydrogenase) subunit 1: gcvP2; glycine cleavage system P protein (glycine dehydrogenase) subunit 2: gcvP; dihydrolipoyl dehydrogenase: aceF; glycine cleavage system T protein (aminomethyltransferase): gcvT, gcvT2; glycine cleavage system H protein: gcvH (HSR122_1419).

Reaction sequence 19:
1. 3-Methyl-2-oxobutanoic acid + Acetyl-CoA <=> alpha-Isopropylmalate. alpha-Isopropylmalate + CoA <=> Acetyl-CoA + 3-Methyl-2-oxobutanoic acid + H2O (R01213, EC 2.3.3.13). Catalysed by 2-isopropylmalate synthase: leuA (HSR122_2402).
2. alpha-Isopropylmalate => (2R,3S)-3-Isopropylmalate. alpha-Isopropylmalate <=> 2-Isopropylmaleate + H2O (R03968, EC 4.2.1.33). Catalysed by 3-isopropylmalate/(R)-2-methylmalate dehydratase large subunit: leuC; 3-isopropylmalate/(R)-2-methylmalate dehydratase small subunit: leuD. Then: (2R,3S)-3-Isopropylmalate <=> 2-Isopropylmaleate + H2O (R04001, EC 4.2.1.33). Catalysed by 3-isopropylmalate/(R)-2-methylmalate dehydratase large subunit: leuC; 3-isopropylmalate/(R)-2-methylmalate dehydratase small subunit: leuD.
3. (2R,3S)-3-Isopropylmalate <=> 4-Methyl-2-oxopentanoate. (2R,3S)-3-Isopropylmalate + NAD+ <=> (2S)-2-Isopropyl-3-oxosuccinate + NADH + H+ (R04426, EC 1.1.1.85). Catalysed by 3-isopropylmalate dehydrogenase: leuB. Then: 4-Methyl-2-oxopentanoate + CO2 <=> (2S)-2-Isopropyl-3-oxosuccinate (R01652). Non-enzymatic.

Reaction sequence 20:
1. D-Fructose 6-phosphate <=> D-Glucosamine 6-phosphate. L-Glutamine + D-Fructose 6-phosphate <=> L-Glutamate + D-Glucosamine 6-phosphate (R00768, EC 2.6.1.16). Catalysed by glutamine---fructose-6-phosphate transaminase (isomerizing): glmS (HSR122_0317), glmS2 (HSR122_2456).
2. D-Glucosamine 6-phosphate <=> alpha-D-Glucosamine 1-phosphate. alpha-D-Glucosamine 1-phosphate <=> D-Glucosamine 6-phosphate (R02060, EC 5.4.2.10). Catalysed by phosphoglucosamine mutase: manB3 (HSR122_2448).
3. alpha-D-Glucosamine 1-phosphate <=> N-Acetyl-alpha-D-glucosamine 1-phosphate. Acetyl-CoA + alpha-D-Glucosamine 1-phosphate <=> CoA + N-Acetyl-alpha-D-glucosamine 1-phosphate (R05332, EC 2.3.1.157). Catalysed by UDP-N-acetylglucosamine diphosphorylase / glucose-1-phosphate thymidylyltransferase / UDP-N-acetylgalactosamine diphosphorylase / glucosamine-1-phosphate N-acetyltransferase / galactosamine-1-phosphate N-acetyltransferase: gcd1 (HSR122_0731).
4. N-Acetyl-alpha-D-glucosamine 1-phosphate <=> UDP-N-acetyl-alpha-D-glucosamine. UTP + N-Acetyl-alpha-D-glucosamine 1-phosphate <=> Diphosphate + UDP-N-acetyl-alpha-D-glucosamine (R00416, EC 2.7.7.23). Catalysed by UDP-N-acetylglucosamine diphosphorylase / glucose-1-phosphate thymidylyltransferase / UDP-N-acetylgalactosamine diphosphorylase / glucosamine-1-phosphate N-acetyltransferase / galactosamine-1-phosphate N-acetyltransferase: gcd1.

Reaction sequence 21:
1. Dimethylallyl diphosphate + Isopentenyl diphosphate <=> Geranyl diphosphate. Dimethylallyl diphosphate + Isopentenyl diphosphate <=> Diphosphate + Geranyl diphosphate (R01658, EC 2.5.1.1). Catalysed by geranylgeranyl diphosphate synthase, type I: ispA (HSR122_0157), ispA2 (HSR122_1746), ispA3 (HSR122_2439).
2. Geranyl diphosphate + Isopentenyl diphosphate <=> trans,trans-Farnesyl diphosphate. Geranyl diphosphate + Isopentenyl diphosphate <=> Diphosphate + trans,trans-Farnesyl diphosphate (R02003, EC 2.5.1.10). Catalysed by geranylgeranyl diphosphate synthase, type I: ispA, ispA2, ispA3.
3. trans,trans-Farnesyl diphosphate + Isopentenyl diphosphate <=> Geranylgeranyl diphosphate. trans,trans-Farnesyl diphosphate + Isopentenyl diphosphate <=> Diphosphate + Geranylgeranyl diphosphate (R02061, EC 2.5.1.29). Catalysed by geranylgeranyl diphosphate synthase, type I: ispA, ispA2, ispA3.

Reaction sequence 22:
1. L-Glutamate <=> L-Glutamyl 5-phosphate. ATP + L-Glutamate <=> ADP + L-Glutamyl 5-phosphate (R00239, EC 2.7.2.11). Catalysed by glutamate 5-kinase: proB (HSR122_2509).
2. L-Glutamyl 5-phosphate <=> L-Glutamate 5-semialdehyde. L-Glutamate 5-semialdehyde + Orthophosphate + NADP+ <=> L-Glutamyl 5-phosphate + NADPH + H+ (R03313, EC 1.2.1.41). Catalysed by glutamate-5-semialdehyde dehydrogenase: proA (HSR122_2510).
3. L-Glutamate 5-semialdehyde <=> (S)-1-Pyrroline-5-carboxylate. L-Glutamate 5-semialdehyde <=> (S)-1-Pyrroline-5-carboxylate + H2O (R03314). Non-enzymatic.
4. (S)-1-Pyrroline-5-carboxylate <=> L-Proline. L-Proline + NADP+ <=> (S)-1-Pyrroline-5-carboxylate + NADPH + H+ (R01251, EC 1.5.1.2). Catalysed by pyrroline-5-carboxylate reductase: proC2 (HSR122_2508).

Reaction sequence 23:
1. Pyruvate + Thiamin diphosphate => 2-(alpha-Hydroxyethyl)thiamine diphosphate. Pyruvate + Thiamin diphosphate <=> 2-(alpha-Hydroxyethyl)thiamine diphosphate + CO2 (R00014, EC 2.2.1.6). Catalysed by acetolactate synthase I/II/III large subunit: ilvB, ilvB2; acetolactate synthase I/III small subunit: ilvH.

The pathway described above: Metabolic pathways - Halapricum desulfuricans
KEGG pathway hds01100
Class: Pathway map
